Results_151012_glucose_0.25_iMM904_NADcorrected_1127_FTHFLm (tlawrence3/Tasmanian-Devil): Cholesterol metabolism
Organism: Saccharomyces cerevisiae S288C
4 reactions and 4 genes.
The model file names no subsystems; reactions are grouped by the subsystem or pathway that their identifiers have in BiGG, VMH, KEGG or MetaCyc, so a group may be only a fragment of its pathway.

1. Hydroxymethylglutaryl CoA synthase, EC 2.3.3.10
   Coenzyme_A + H + Hydroxymethylglutaryl_CoA <=> Acetoacetyl_CoA + Acetyl_CoA + H2O  (cytosol)
   Genes: ERG13

2. Hydroxymethylglutaryl CoA synthase  mitochondrial, EC 2.3.3.10
   Coenzyme_A + H + Hydroxymethylglutaryl_CoA <=> Acetoacetyl_CoA + Acetyl_CoA + H2O  (mitochondrion)
   Genes: ERG13

3. Cytochrome P450 lanosterol 14 alpha demethylase  NADP
   2 H + Lanosterol + 3 Nicotinamide adenine dinucleotide phosphate reduced + 3 O2 => 4 4 dimethylcholesta 8 14 24 trienol + Formate + 4 H2O + 3 NADP+  (cytosol)
   Genes: ERG11 and NCP1

4. Squalene epoxidase  endoplasmic reticular  NADP, EC 1.14.13.132, 1.14.14.17, 1.14.99.7
   H + Nicotinamide adenine dinucleotide phosphate reduced + O2 + Squalene => S Squalene 2 3 epoxide + H2O + NADP+  (endoplasmic reticulum)
   Genes: ERG1 and NCP1

Genes: ERG13, ERG11, NCP1, ERG1